# 2-Oxocarboxylic acid metabolism - Agrobacterium pusense CFBP5875
KEGG pathway rpus01210
Organism: Agrobacterium pusense CFBP5875 (Prokaryotes > Bacteria > Alphaproteobacteria > Agrobacterium)
Projected from a reference pathway through KEGG orthologs, so not all of it need apply to this organism.
Class: Pathway map

[Valine/isoleucine biosynthesis, pyruvate => valine / 2-oxobutanoate => isoleucine (module M00019, complete in this genome)]
Step 1: Pyruvate => (S)-2-Acetolactate. (S)-2-Acetolactate + CO2 <=> 2 Pyruvate (R00226, EC 2.2.1.6). Catalysed by acetolactate synthase I/II/III large subunit: CFBP5875_08640, CFBP5875_09050; acetolactate synthase I/III small subunit: ilvN (CFBP5875_08635).
Step 2: (S)-2-Acetolactate <=> 3-Hydroxy-3-methyl-2-oxobutanoic acid (R05071, EC 1.1.1.86). Catalysed by ketol-acid reductoisomerase: ilvC (CFBP5875_08555).
Step 3: 3-Hydroxy-3-methyl-2-oxobutanoic acid => (R)-2,3-Dihydroxy-3-methylbutanoate. (R)-2,3-Dihydroxy-3-methylbutanoate + NADP+ <=> 3-Hydroxy-3-methyl-2-oxobutanoic acid + NADPH + H+ (R04440, EC 1.1.1.86). Catalysed by ketol-acid reductoisomerase: ilvC.
* Alternative to steps 2-3: (S)-2-Acetolactate => (R)-2,3-Dihydroxy-3-methylbutanoate. (R)-2,3-Dihydroxy-3-methylbutanoate + NADP+ <=> (S)-2-Acetolactate + NADPH + H+ (R04439, EC 1.1.1.86). Catalysed by ketol-acid reductoisomerase: ilvC.
Step 4: (R)-2,3-Dihydroxy-3-methylbutanoate => 3-Methyl-2-oxobutanoic acid. (R)-2,3-Dihydroxy-3-methylbutanoate <=> 3-Methyl-2-oxobutanoic acid + H2O (R04441, EC 4.2.1.9). Catalysed by dihydroxy-acid dehydratase: ilvD (CFBP5875_08145).
Step 5: 3-Methyl-2-oxobutanoic acid <=> L-Valine. L-Valine + 2-Oxoglutarate <=> 3-Methyl-2-oxobutanoic acid + L-Glutamate (R01214, EC 2.6.1.42). Catalysed by branched-chain amino acid aminotransferase: CFBP5875_02925.
Step 6: New starting compound: 2-Oxobutanoate => (S)-2-Aceto-2-hydroxybutanoate. Pyruvate + 2-Oxobutanoate <=> (S)-2-Aceto-2-hydroxybutanoate + CO2 (R08648, EC 2.2.1.6). Catalysed by acetolactate synthase I/II/III large subunit: CFBP5875_08640, CFBP5875_09050; acetolactate synthase I/III small subunit: ilvN.
Step 7: (S)-2-Aceto-2-hydroxybutanoate <=> (R)-3-Hydroxy-3-methyl-2-oxopentanoate (R05069, EC 1.1.1.86). Catalysed by ketol-acid reductoisomerase: ilvC.
Step 8: (R)-3-Hydroxy-3-methyl-2-oxopentanoate => (R)-2,3-Dihydroxy-3-methylpentanoate. (R)-2,3-Dihydroxy-3-methylpentanoate + NADP+ <=> (R)-3-Hydroxy-3-methyl-2-oxopentanoate + NADPH + H+ (R05068, EC 1.1.1.86). Catalysed by ketol-acid reductoisomerase: ilvC.
Step 9: (R)-2,3-Dihydroxy-3-methylpentanoate => (S)-3-Methyl-2-oxopentanoic acid. (R)-2,3-Dihydroxy-3-methylpentanoate <=> (S)-3-Methyl-2-oxopentanoic acid + H2O (R05070, EC 4.2.1.9). Catalysed by dihydroxy-acid dehydratase: ilvD.
Step 10: (S)-3-Methyl-2-oxopentanoic acid <=> L-Isoleucine. L-Isoleucine + 2-Oxoglutarate <=> (S)-3-Methyl-2-oxopentanoic acid + L-Glutamate (R02199, EC 2.6.1.42). Catalysed by branched-chain amino acid aminotransferase: CFBP5875_02925.

[Citrate cycle, first carbon oxidation, oxaloacetate => 2-oxoglutarate (module M00010, complete in this genome)]
Step 1: Oxaloacetate + Acetyl-CoA => Citrate. Citrate + CoA <=> Acetyl-CoA + H2O + Oxaloacetate (R00351, EC 2.3.3.1). Catalysed by citrate synthase: gltA (CFBP5875_05830).
Step 2: Citrate => Isocitrate. Citrate <=> cis-Aconitate + H2O (R01325, EC 4.2.1.3). Catalysed by aconitate hydratase: acnA (CFBP5875_11845); aconitate hydratase 2 / 2-methylisocitrate dehydratase: CFBP5875_14255. Then: Isocitrate <=> cis-Aconitate + H2O (R01900, EC 4.2.1.3). Catalysed by aconitate hydratase: acnA; aconitate hydratase 2 / 2-methylisocitrate dehydratase: CFBP5875_14255. Alternatively: Citrate <=> Isocitrate (R01324, EC 4.2.1.3). Catalysed by aconitate hydratase: acnA; aconitate hydratase 2 / 2-methylisocitrate dehydratase: CFBP5875_14255.
Step 3: Isocitrate => 2-Oxoglutarate. Isocitrate + NADP+ <=> Oxalosuccinate + NADPH + H+ (R01899, EC 1.1.1.42). Catalysed by isocitrate dehydrogenase: CFBP5875_07960. Then: Oxalosuccinate <=> 2-Oxoglutarate + CO2 (R00268, EC 1.1.1.42). Catalysed by isocitrate dehydrogenase: CFBP5875_07960. Alternatively: Isocitrate + NADP+ <=> 2-Oxoglutarate + CO2 + NADPH + H+ (R00267, EC 1.1.1.42). Catalysed by isocitrate dehydrogenase: CFBP5875_07960.

[Ornithine biosynthesis, glutamate => ornithine (module M00028, complete in this genome)]
Step 1: L-Glutamate => N-Acetyl-L-glutamate. Acetyl-CoA + L-Glutamate <=> CoA + N-Acetyl-L-glutamate (R00259, EC 2.3.1.1). Catalysed by glutamate N-acetyltransferase / amino-acid N-acetyltransferase: argJ (CFBP5875_16535).
Step 2: N-Acetyl-L-glutamate => N-Acetyl-L-glutamate 5-phosphate. ATP + N-Acetyl-L-glutamate <=> ADP + N-Acetyl-L-glutamate 5-phosphate (R02649, EC 2.7.2.8). Catalysed by acetylglutamate kinase: argB (CFBP5875_00280).
Step 3: N-Acetyl-L-glutamate 5-phosphate => N-Acetyl-L-glutamate 5-semialdehyde. N-Acetyl-L-glutamate 5-semialdehyde + Orthophosphate + NADP+ <=> N-Acetyl-L-glutamate 5-phosphate + NADPH + H+ (R03443, EC 1.2.1.38). Catalysed by N-acetyl-gamma-glutamyl-phosphate reductase: argC (CFBP5875_05135).
Step 4: N-Acetyl-L-glutamate 5-semialdehyde => N-Acetylornithine. N-Acetylornithine + 2-Oxoglutarate <=> N-Acetyl-L-glutamate 5-semialdehyde + L-Glutamate (R02283, EC 2.6.1.11). Catalysed by acetylornithine/N-succinyldiaminopimelate aminotransferase: CFBP5875_00550.
Step 5: N-Acetylornithine => L-Ornithine. N-Acetylornithine + H2O <=> Acetate + L-Ornithine (R00669, EC 3.5.1.16). Catalysed by acetylornithine deacetylase: argE (CFBP5875_20905). Alternatively: N-Acetylornithine + L-Glutamate <=> L-Ornithine + N-Acetyl-L-glutamate (R02282, EC 2.3.1.35). Catalysed by glutamate N-acetyltransferase / amino-acid N-acetyltransferase: argJ.

[Leucine biosynthesis, 2-oxoisovalerate => 2-oxoisocaproate (module M00432, complete in this genome)]
Step 1: 3-Methyl-2-oxobutanoic acid + Acetyl-CoA => alpha-Isopropylmalate. alpha-Isopropylmalate + CoA <=> Acetyl-CoA + 3-Methyl-2-oxobutanoic acid + H2O (R01213, EC 2.3.3.13). Catalysed by 2-isopropylmalate synthase: leuA (CFBP5875_09720), leuA (CFBP5875_17870).
Step 2: alpha-Isopropylmalate => (2R,3S)-3-Isopropylmalate. alpha-Isopropylmalate <=> 2-Isopropylmaleate + H2O (R03968, EC 4.2.1.33). Catalysed by 3-isopropylmalate/(R)-2-methylmalate dehydratase large subunit: leuC (CFBP5875_11970); 3-isopropylmalate/(R)-2-methylmalate dehydratase small subunit: leuD (CFBP5875_12370). Then: (2R,3S)-3-Isopropylmalate <=> 2-Isopropylmaleate + H2O (R04001, EC 4.2.1.33). Catalysed by 3-isopropylmalate/(R)-2-methylmalate dehydratase large subunit: leuC; 3-isopropylmalate/(R)-2-methylmalate dehydratase small subunit: leuD.
Step 3: (2R,3S)-3-Isopropylmalate => 4-Methyl-2-oxopentanoate. (2R,3S)-3-Isopropylmalate + NAD+ <=> (2S)-2-Isopropyl-3-oxosuccinate + NADH + H+ (R04426, EC 1.1.1.85). Catalysed by 3-isopropylmalate dehydrogenase: leuB (CFBP5875_12375). Then: 4-Methyl-2-oxopentanoate + CO2 <=> (2S)-2-Isopropyl-3-oxosuccinate (R01652). Non-enzymatic.

[Isoleucine biosynthesis, pyruvate => 2-oxobutanoate (module M00535, partly present)]
Step 1: Pyruvate => (R)-2-Methylmalate. Reaction R07399. No gene is listed for this step.
Step 2: (R)-2-Methylmalate => 2-Methylmaleate. (R)-2-Methylmalate <=> 2-Methylmaleate + H2O (R03896, EC 4.2.1.35). Catalysed by 3-isopropylmalate/(R)-2-methylmalate dehydratase large subunit: leuC; 3-isopropylmalate/(R)-2-methylmalate dehydratase small subunit: leuD.
Step 3: 2-Methylmaleate => D-erythro-3-Methylmalate. 2-Methylmaleate + H2O <=> D-erythro-3-Methylmalate (R03898, EC 4.2.1.35). Catalysed by 3-isopropylmalate/(R)-2-methylmalate dehydratase large subunit: leuC; 3-isopropylmalate/(R)-2-methylmalate dehydratase small subunit: leuD.
Step 4: D-erythro-3-Methylmalate => 2-Oxobutanoate. 2-Oxobutanoate + CO2 + NADH + H+ <=> D-erythro-3-Methylmalate + NAD+ (R00994, EC 1.1.1.85). Catalysed by 3-isopropylmalate dehydrogenase: leuB.

[Further reactions]
* L-Aspartate => 4-Phospho-L-aspartate. ATP + L-Aspartate <=> ADP + 4-Phospho-L-aspartate (R00480, EC 2.7.2.4). Catalysed by aspartate kinase: CFBP5875_20360.
* 4-Phospho-L-aspartate => L-Aspartate 4-semialdehyde. L-Aspartate 4-semialdehyde + Orthophosphate + NADP+ <=> 4-Phospho-L-aspartate + NADPH + H+ (R02291, EC 1.2.1.11). Catalysed by aspartate-semialdehyde dehydrogenase: CFBP5875_10845.
* Links 2-Oxoglutarate + L-Phenylalanine and L-Glutamate + Phenylpyruvate. L-Phenylalanine + 2-Oxoglutarate <=> Phenylpyruvate + L-Glutamate (R00694, EC 2.6.1.1). Catalysed by aspartate aminotransferase: CFBP5875_09380.
* Links 2-Oxoglutarate + L-Tyrosine and L-Glutamate + 3-(4-Hydroxyphenyl)pyruvate. L-Tyrosine + 2-Oxoglutarate <=> 3-(4-Hydroxyphenyl)pyruvate + L-Glutamate (R00734, EC 2.6.1.1). Catalysed by aspartate aminotransferase: CFBP5875_09380.
* 2-Oxoglutarate => Succinyl-CoA. 2-Oxoglutarate + CoA + NAD+ <=> Succinyl-CoA + CO2 + NADH + H+ (R08549, EC 1.2.1.105). Catalysed by 2-oxoglutarate dehydrogenase E1 component: CFBP5875_11595; dihydrolipoyl dehydrogenase: lpdA (CFBP5875_05890), CFBP5875_11575; 2-oxoglutarate dehydrogenase E2 component (dihydrolipoamide succinyltransferase): odhB (CFBP5875_11590).
* 2-Oxoadipate => Glutaryl-CoA. 2-Oxoadipate + CoA + NAD+ <=> Glutaryl-CoA + CO2 + NADH + H+ (R01933, EC 1.2.1.-). Catalysed by dihydrolipoyl dehydrogenase: lpdA, CFBP5875_11575; 2-oxoglutarate dehydrogenase E2 component (dihydrolipoamide succinyltransferase): odhB.
* Pyruvate => Acetyl-CoA. Pyruvate + CoA + NAD+ <=> Acetyl-CoA + CO2 + NADH + H+ (R00209, EC 1.2.1.104). Catalysed by pyruvate dehydrogenase E1 component subunit alpha: pdhA (CFBP5875_05870); pyruvate dehydrogenase E1 component subunit beta: CFBP5875_05875; dihydrolipoyl dehydrogenase: lpdA, CFBP5875_11575; pyruvate dehydrogenase E2 component (dihydrolipoyllysine-residue acetyltransferase): CFBP5875_05880.
* 3-Methyl-2-oxobutanoic acid => 2-Methylpropanoyl-CoA. 3-Methyl-2-oxobutanoic acid + CoA + NAD+ <=> 2-Methylpropanoyl-CoA + CO2 + NADH + H+ (R01210, EC 1.2.1.25). Catalysed by 2-oxoisovalerate dehydrogenase E1 component subunit alpha: CFBP5875_16325; 2-oxoisovalerate dehydrogenase E1 component subunit beta: CFBP5875_16320; dihydrolipoyl dehydrogenase: lpdA, CFBP5875_11575; 2-oxoisovalerate dehydrogenase E2 component (dihydrolipoyl transacylase): CFBP5875_16315.
* 2-Oxobutanoate <=> (S)-2-Aminobutanoate. (S)-2-Aminobutanoate + 2-Oxoglutarate <=> 2-Oxobutanoate + L-Glutamate (R10991, EC 2.6.1.42). Catalysed by branched-chain amino acid aminotransferase: CFBP5875_02925.
* (S)-3-Methyl-2-oxopentanoic acid => (S)-2-Methylbutanoyl-CoA. (S)-3-Methyl-2-oxopentanoic acid + CoA + NAD+ <=> (S)-2-Methylbutanoyl-CoA + CO2 + NADH + H+ (R03171, EC 1.2.1.25). Catalysed by 2-oxoisovalerate dehydrogenase E1 component subunit alpha: CFBP5875_16325; 2-oxoisovalerate dehydrogenase E1 component subunit beta: CFBP5875_16320; dihydrolipoyl dehydrogenase: lpdA, CFBP5875_11575; 2-oxoisovalerate dehydrogenase E2 component (dihydrolipoyl transacylase): CFBP5875_16315.
* Oxaloacetate <=> L-Aspartate. L-Aspartate + 2-Oxoglutarate <=> Oxaloacetate + L-Glutamate (R00355, EC 2.6.1.1). Catalysed by aspartate aminotransferase: CFBP5875_09380.
* alpha-Isopropylmalate => (2R,3S)-3-Isopropylmalate. (2R,3S)-3-Isopropylmalate <=> alpha-Isopropylmalate (R10170, EC 4.2.1.33). Catalysed by 3-isopropylmalate/(R)-2-methylmalate dehydratase large subunit: leuC; 3-isopropylmalate/(R)-2-methylmalate dehydratase small subunit: leuD.
* (2R,3S)-3-Isopropylmalate => 4-Methyl-2-oxopentanoate. (2R,3S)-3-Isopropylmalate + NAD+ <=> 4-Methyl-2-oxopentanoate + CO2 + NADH + H+ (R10052, EC 1.1.1.85). Catalysed by 3-isopropylmalate dehydrogenase: leuB.
* 4-Methyl-2-oxopentanoate <=> L-Leucine. L-Leucine + 2-Oxoglutarate <=> 4-Methyl-2-oxopentanoate + L-Glutamate (R01090, EC 2.6.1.42). Catalysed by branched-chain amino acid aminotransferase: CFBP5875_02925.
* 4-Methyl-2-oxopentanoate => 3-Methylbutanoyl-CoA. 4-Methyl-2-oxopentanoate + CoA + NAD+ <=> 3-Methylbutanoyl-CoA + CO2 + NADH + H+ (R01651, EC 1.2.1.25). Catalysed by 2-oxoisovalerate dehydrogenase E1 component subunit alpha: CFBP5875_16325; 2-oxoisovalerate dehydrogenase E1 component subunit beta: CFBP5875_16320; dihydrolipoyl dehydrogenase: lpdA, CFBP5875_11575; 2-oxoisovalerate dehydrogenase E2 component (dihydrolipoyl transacylase): CFBP5875_16315.
* 2-(2'-Methylthio)ethylmalic acid <=> 3-(2'-Methylthio)ethylmalic acid (R08620, EC 4.2.1.170). Catalysed by 3-isopropylmalate/(R)-2-methylmalate dehydratase large subunit: leuC.
* Links 2-Oxo-5-methylthiopentanoic acid and Homomethionine. 2-Oxo-5-methylthiopentanoic acid + L-Amino acid <=> Homomethionine + 2-Oxo acid (R08622, EC 2.6.1.-). Catalysed by branched-chain amino acid aminotransferase: CFBP5875_02925.
* 2-(3'-Methylthio)propylmalic acid <=> 3-(3'-Methylthio)propylmalic acid (R08624, EC 4.2.1.170). Catalysed by 3-isopropylmalate/(R)-2-methylmalate dehydratase large subunit: leuC.
* Links 2-Oxo-6-methylthiohexanoic acid and Dihomomethionine. 2-Oxo-6-methylthiohexanoic acid + L-Amino acid <=> Dihomomethionine + 2-Oxo acid (R08626, EC 2.6.1.-). Catalysed by branched-chain amino acid aminotransferase: CFBP5875_02925.
* 2-(4'-Methylthio)butylmalic acid <=> 3-(4'-Methylthio)butylmalic acid (R08628, EC 4.2.1.170). Catalysed by 3-isopropylmalate/(R)-2-methylmalate dehydratase large subunit: leuC.
* 2-(5'-Methylthio)pentylmalic acid <=> 3-(5'-Methylthio)pentylmalic acid (R08634, EC 4.2.1.170). Catalysed by 3-isopropylmalate/(R)-2-methylmalate dehydratase large subunit: leuC.
* 2-(6'-Methylthio)hexylmalic acid <=> 3-(6'-Methylthio)hexylmalic acid (R08641, EC 4.2.1.170). Catalysed by 3-isopropylmalate/(R)-2-methylmalate dehydratase large subunit: leuC.
* 2-(7'-Methylthio)heptylmalic acid <=> 3-(7'-Methylthio)heptylmalic acid (R08645, EC 4.2.1.170). Catalysed by 3-isopropylmalate/(R)-2-methylmalate dehydratase large subunit: leuC.

[Modules complete in this genome]
* Valine/isoleucine biosynthesis, pyruvate => valine / 2-oxobutanoate => isoleucine (M00019)
* Ornithine biosynthesis, glutamate => ornithine (M00028)
* Citrate cycle, first carbon oxidation, oxaloacetate => 2-oxoglutarate (M00010)
* Citrate cycle, second carbon oxidation, 2-oxoglutarate => oxaloacetate (M00011)
* Leucine biosynthesis, 2-oxoisovalerate => 2-oxoisocaproate (M00432)
* Pyruvate oxidation, pyruvate => acetyl-CoA (M00307)
